Organism: Pseudomonas aeruginosa
Category: Metabolite Pathway / Metabolic
Propagated by homology from SMP0630073

Pathway: CL E coli Sample (SMP0667067)